1316413.3 (emmamglass/PATHGENN): Phenylalanine metabolism
Organism: Streptococcus salivarius
13 reactions and 18 genes.
The model file names no subsystems; reactions are grouped by the subsystem or pathway that their identifiers have in BiGG, VMH, KEGG or MetaCyc, so a group may be only a fragment of its pathway.
The model names genes by KEGG entries, such as ssah:HSISS4_00959. These are probably homologs, not this organism's own genes.

1. 2-phenylacetamide amidohydrolase, EC 3.5.1.4
   2-Phenylacetamide + H2O + H+ ⇌ PACT + NH3  (cytosol)
   Genes: ssah:HSISS4_00959 or lagg:B0E33_10030 or fbt:D770_25305 or vei:Veis_0353

2. Phenylacetate-Coa Ligase, EC 6.2.1.30
   ATP + CoA + PACT → Phenylacetyl-CoA + PPi + AMP + 2 H+  (cytosol)
   Genes: dba:Dbac_1405 or dwd:DSCW_47150 or dalk:DSCA_28400

3. R09840, EC 3.1.2.-
   H2O + Phenylacetyl-CoA → 2-phenylacetate + CoA + H+  (cytosol)
   Genes: euc:EC1_17990

4. Phenylacetyl-Coa:Oxygen Oxidoreductase (1,2-Epoxidizing), EC 1.14.13.149
   NADPH + O2 + H+ + Phenylacetyl-CoA → 2-(1,2-Epoxy-1,2-dihydrophenyl)acetyl-CoA + H2O + NADP  (cytosol)
   Genes: afq:AFA_11855

5. Phenylalanine Transaminase, EC 2.6.1.1, 2.6.1.5, 2.6.1.57
   L-Glutamate + Phenylpyruvate ⇌ 2-Oxoglutarate + L-Phenylalanine  (cytosol)
   Genes: ssah:HSISS4_00735 or nbv:T478_0471 or mdv:C5Q96_00430

6. 2-hydroxy-6-ketononotrienedioate hydrolase, EC 3.7.1.-, 3.7.1.14
   2-Hydroxy-6-ketononatrienedioate + H2O → Fumarate + H+ + Oxopent-4-enoate  (cytosol)
   Genes: bww:bwei_1512

7. 2-oxopent-4-enoate hydratase, EC 4.2.1.80
   Oxopent-4-enoate + H2O ⇌ 4-Hydroxy-2-oxovalerate  (cytosol)
   Genes: ebw:BWG_0239

8. 4-Hydroxy-2-Oxopentanoate Pyruvate-Lyase (Acetaldehyde-Forming), EC 4.1.3.39
   Pyruvate + Acetaldehyde ⇌ 4-Hydroxy-2-oxovalerate  (cytosol)

9. 2-Hydroxy-6-Oxonona-2,4-Diene-1,9-Dioate Succinylhydrolase, EC 3.7.1.-, 3.7.1.14
   2-Hydroxy-6-oxonona-2,4-diene-1,9-dioate + H2O → Succinate + H+ + Oxopent-4-enoate  (cytosol)
   Genes: bww:bwei_1512

10. Caffeoyl-CoA O-methyltransferase, EC 2.1.1.104
   Caffeoyl-CoA + S-Adenosyl-L-methionine ⇌ Feruloyl-CoA + S-Adenosyl-homocysteine + H+  (cytosol)
   Genes: cbae:COR50_09245

11. Acetaldehyde Dehydrogenase (Acetylating), EC 1.2.1.10
   NAD + CoA + Acetaldehyde ⇌ NADH + Acetyl-CoA + H+  (cytosol)
   Genes: ssah:HSISS4_01783

12. 2,3-Dehydroadipyl-Coa Hydratase, EC 4.2.1.17
   (3S)-3-Hydroxyadipyl-CoA ⇌ 5-Carboxy-2-pentenoyl-CoA + H2O  (cytosol)
   Genes: dex:HWD60_13890

13. N-Benzoylglycine amidohydrolase, EC 3.5.1.32
   Hippurate + H2O ⇌ Glycine + Benzoate  (cytosol)
   Genes: eah:FA04_00970